One subsystem of Phenylobacterium-zucineum (paromita98/RECONSTRUCTION-OF-GENOME-SCALE-METABOLIC-MODEL), a genome-scale metabolic model of Phenylobacterium zucineum: 3 reactions and 6 genes.

1. 3-oxoadipate:NAD+ oxidoreductase, EC 1.3.1.32
   H+ + NADH + Maleylacetate => NAD + 3-Oxoadipate  (cytosol)
   Genes: NC_011144_1_1842052_1843425 or NC_011144_1_202671_204122 or NC_011144_1_2230139_2228661 or NC_011144_1_2233735_2232314 or NC_011144_1_2827533_2826115 or NC_011144_1_3263137_3261725
   KEGG R02988; MetaNetX MNXR107871

2. 3-oxoadipate:NADP+ oxidoreductase, EC 1.3.1.32
   H+ + NADPH + Maleylacetate => NADP + 3-Oxoadipate  (cytosol)
   Genes: NC_011144_1_1842052_1843425 or NC_011144_1_202671_204122 or NC_011144_1_2230139_2228661 or NC_011144_1_2233735_2232314 or NC_011144_1_2827533_2826115 or NC_011144_1_3263137_3261725
   KEGG R02989; MetaNetX MNXR107872

3. maleylacetate reductase, EC 1.3.1.32
   H+ + NADH + 5-Methylmaleylacetate => NAD + 2-Methyl-3-oxoadipate  (cytosol)
   Genes: NC_011144_1_1842052_1843425 or NC_011144_1_202671_204122 or NC_011144_1_2230139_2228661 or NC_011144_1_2233735_2232314 or NC_011144_1_2827533_2826115 or NC_011144_1_3263137_3261725

Genes: NC_011144_1_1842052_1843425, NC_011144_1_202671_204122, NC_011144_1_2230139_2228661, NC_011144_1_2233735_2232314, NC_011144_1_2827533_2826115, NC_011144_1_3263137_3261725

Subsystem: 3-chlorocatechol degradation I (ortho)